Phosphatidylcholine Biosynthesis PC(22:5(7Z,10Z,13Z,16Z,19Z)/22:1(13Z)) (SMP0150450, PW152119)

Organism: Bos taurus
Category: Metabolite Pathway / Metabolic
Propagated by homology from SMP0014961

Summary:
Phosphatidylcholines (PC) are a class of phospholipids that incorporate a phosphocholine headgroup into a diacylglycerol backbone. They are the most abundant phospholipid in eukaryotic cell membranes and has both structural and signalling roles. In eukaryotes, there exist two phosphatidylcholine biosynthesis pathways: the Kennedy pathway and the methylation pathway. The Kennedy pathway begins with the direct phosphorylation of free choline into phosphocholine followed by conversion into CDP-choline and subsequently phosphatidylcholine. It is the major synthesis route in animals. The methylation pathway involves the 3 successive methylations of phosphatidylethanolamine to form phosphatidylcholine. The first reaction of the Kennedy pathway involves the cytosol-localized enzyme choline/ethanolamine kinase catalyzing the conversion of choline into phosphocholine. Second, choline-phosphate cytidylyltransferase, localized to the endoplasmic reticulum membrane, catalyzes the conversion of phosphocholine to CDP-choline. Last, choline/ethanolaminephosphotransferase catalyzes phosphatidylcholine biosynthesis from CDP-choline. It requires either magnesium or manganese ions as cofactors. A parallel Kennedy pathway forms phosphatidylethanolamine from ethanolamine - the only difference being a different enzyme, ethanolamine-phosphate cytidylyltransferase, catalyzing the second step. Phosphatidylethanolamine is also synthesized from phosphatidylserine in the mitochondrial membrane by phosphatidylserine decarboxylase. Phosphatidylethanolamine funnels into the methylation pathway in which phosphatidylethanolamine N-methyltransferase (PEMT) then catalyzes three sequential N-methylation steps to convert phosphatidylethanolamine to phosphatidylcholine. PEMT uses S-adenosyl-L-methionine as a methyl donor.

Reactions among these elements:
1. Ethanolamine + Adenosine triphosphate => O-Phosphoethanolamine + Adenosine diphosphate + Hydrogen Ion; enzyme: Choline/ethanolamine kinase
2. Cytidine triphosphate + O-Phosphoethanolamine => Pyrophosphate + CDP-ethanolamine; enzyme: Ethanolamine-phosphate cytidylyltransferase (PCYT2)
3. CDP-ethanolamine + DG(22:5(7Z,10Z,13Z,16Z,19Z)/22:1(13Z)/0:0) => Cytidine monophosphate + PE(22:5(7Z,10Z,13Z,16Z,19Z)/22:1(13Z)); enzyme: Choline/ethanolaminephosphotransferase
4. S-Adenosylmethionine + PE(22:5(7Z,10Z,13Z,16Z,19Z)/22:1(13Z)) => S-Adenosylhomocysteine + PE-NMe(22:5(7Z,10Z,13Z,16Z,19Z)/22:1(13Z)); enzyme: Phosphatidylethanolamine N-methyltransferase
5. PE-NMe(22:5(7Z,10Z,13Z,16Z,19Z)/22:1(13Z)) + S-Adenosylmethionine => PE-NMe2(22:5(7Z,10Z,13Z,16Z,19Z)/22:1(13Z)) + S-Adenosylhomocysteine; enzyme: Phosphatidylethanolamine N-methyltransferase
6. S-Adenosylmethionine + PE-NMe2(22:5(7Z,10Z,13Z,16Z,19Z)/22:1(13Z)) => S-Adenosylhomocysteine + PC(22:5(7Z,10Z,13Z,16Z,19Z)/22:1(13Z)); enzyme: Phosphatidylethanolamine N-methyltransferase
7. Choline + Adenosine triphosphate => Phosphorylcholine + Adenosine diphosphate; enzyme: Choline/ethanolamine kinase
8. Phosphorylcholine + Cytidine triphosphate + Hydrogen Ion => CDP-Choline + Pyrophosphate; enzyme: Choline-phosphate cytidylyltransferase (PCYT2)
9. CDP-Choline + DG(22:5(7Z,10Z,13Z,16Z,19Z)/22:1(13Z)/0:0) => Cytidine monophosphate + Hydrogen Ion + PC(22:5(7Z,10Z,13Z,16Z,19Z)/22:1(13Z)); enzyme: Choline/ethanolaminephosphotransferase
10. Phosphorylcholine => CDP-Choline; enzyme: Choline-phosphate cytidylyltransferase A (PCYT2)
11. PS(22:5(7Z,10Z,13Z,16Z,19Z)/22:1(13Z)) => PE(22:5(7Z,10Z,13Z,16Z,19Z)/22:1(13Z)) + Carbon dioxide; enzyme: Phosphatidylserine decarboxylase

Proteins:
Ethanolamine-phosphate cytidylyltransferase (PCYT2, Q5EA75); Phosphatidylethanolamine N-methyltransferase (PEMT, Q7YRH6); Choline-phosphate cytidylyltransferase; Choline/ethanolamine kinase; Choline/EthanolaminePhosphoTransferase

Genes in the diagram:
CHKA, CHPT1

Metabolites:
Adenosine diphosphate; Adenosine triphosphate; Carbon dioxide; CDP-Choline; CDP-ethanolamine; Choline; Cytidine monophosphate; Cytidine triphosphate; DG(22:5(7Z,10Z,13Z,16Z,19Z)/22:1(13Z)/0:0); Ethanolamine; Hydrogen Ion; O-Phosphoethanolamine; PC(22:5(7Z,10Z,13Z,16Z,19Z)/22:1(13Z)); PE(22:5(7Z,10Z,13Z,16Z,19Z)/22:1(13Z)); PE-NMe(22:5(7Z,10Z,13Z,16Z,19Z)/22:1(13Z)); PE-NMe2(22:5(7Z,10Z,13Z,16Z,19Z)/22:1(13Z)); Phosphorylcholine; PS(22:5(7Z,10Z,13Z,16Z,19Z)/22:1(13Z)); Pyrophosphate; S-Adenosylhomocysteine; S-Adenosylmethionine

References:
PMID 16305752, PMID 19393038, PMID 6859873